Generic genome-scale metabolic model of Homo sapiens (QuantitativeBiology/ai-hackathon-humangem): Oxidative phosphorylation
Organism: Homo sapiens
10 reactions and 101 genes.

- H2O + PPi -> H+ + 2 Pi in the endoplasmic reticulum. diphosphate phosphohydrolase (EC 3.6.1.1), encoded by LHPP or PPA2 or PRUNE1 or PPA1. PMID 10542310, 16300924.
- H2O + PPi -> H+ + 2 Pi in the cytosol. diphosphate phosphohydrolase (EC 3.6.1.1), encoded by LHPP or PPA2 or PRUNE1 or PPA1. PMID 10542310, 16300924.
- H2O + PPi -> H+ + 2 Pi in the peroxisome. diphosphate phosphohydrolase (EC 3.6.1.1), encoded by LHPP or PPA2 or PRUNE1 or PPA1. PMID 10542310, 16300924.
- FADH2 + ubiquinone <-> FAD + ubiquinol in the mitochondria. electron-transferring-flavoprotein dehydrogenase (ubiquinone) (EC 1.5.5.1), encoded by ETFB and ETFA and ETFDH. PMID 34428349.
- H2O + PPi -> H+ + 2 Pi in the mitochondria. diphosphate phosphohydrolase (EC 3.6.1.1), encoded by LHPP or PPA2 or PRUNE1 or PPA1. PMID 10542310, 16300924.
- ADP [mitochondria] + 3 H+ [inner mitochondria] + Pi [mitochondria] -> ATP [mitochondria] + 2 H+ [mitochondria] + H2O [mitochondria]. ATP phosphohydrolase (EC 7.1.2.2), encoded by ATP5F1D and ATP5F1B and ATP5PB and ATP5F1E and ATP5MC2 and ATP5F1A and ATP5MC3 and ATP5PF and ATP5MJ and ATP5MC1 and ATP5F1C and ATP5MG and ATP5PD and ATP5ME and ATP5MK and MT-ATP6 and MT-ATP8 and ATP5MF and ATP5PO and ATP5MGL and ATP5F1EP2. PMID 2687158.
- 5 H+ [mitochondria] + NADH [mitochondria] + ubiquinone [mitochondria] -> 4 H+ [inner mitochondria] + NAD+ [mitochondria] + ubiquinol [mitochondria]. NADH:ubiquinone oxidoreductase (EC 7.1.1.2), encoded by NDUFAB1 and NDUFS1 and NDUFB4 and NDUFB2 and NDUFB7 and NDUFC1 and NDUFS8 and NDUFS7 and NDUFB3 and NDUFA8 and NDUFA1 and NDUFA5 and NDUFA10 and NDUFA2 and NDUFB5 and NDUFA9 and NDUFB10 and NDUFS6 and NDUFB11 and NDUFB9 and NDUFC2 and NDUFS2 and NDUFV3 and NDUFS4 and NDUFB6 and NDUFB8 and NDUFV1 and NDUFS5 and NDUFA3 and NDUFA11 and NDUFV2 and NDUFB1 and NDUFA12 and NDUFA6 and NDUFA13 and COXFA4 and MT-ND6 and MT-ND2 and MT-ND5 and MT-ND3 and MT-ND4 and MT-ND1 and MT-ND4L and NDUFS3 and NDUFA7. PMID 27626371, 12611891.
- 4 ferrocytochrome C [mitochondria] + 8 H+ [mitochondria] + O2 [mitochondria] -> 4 ferricytochrome C [mitochondria] + 4 H+ [inner mitochondria] + 2 H2O [mitochondria]. ferrocytochrome-c:oxygen oxidoreductase (EC 7.1.1.9), encoded by MT-CO1 and MT-CO2 and MT-CO3 and (COX4I1 or COX4I2) and COX5A and COX5B and (COX6A1 or COX6A2) and (COX6B1 or COX6B2) and COX6C and (COX7A1 or COX7A2) and COX7B and COX7B2 and COX7C and COX8A and COXFA4. PMID 3030416.
- 2 ferricytochrome C [mitochondria] + 2 H+ [mitochondria] + ubiquinol [mitochondria] -> 2 ferrocytochrome C [mitochondria] + 4 H+ [inner mitochondria] + ubiquinone [mitochondria]. ubiquinol:ferricytochrome-c oxidoreductase (EC 7.1.1.8), encoded by UQCRC1 and UQCR11 and UQCRC2 and UQCRB and UQCRQ and UQCRFS1 and UQCRH and CYC1 and UQCR10 and MT-CYB. PMID 459885.
- 4 ferrocytochrome C [mitochondria] + 7.92 H+ [mitochondria] + O2 [mitochondria] -> 4 ferricytochrome C [mitochondria] + 4 H+ [inner mitochondria] + 1.96 H2O [mitochondria] + 0.02 O2- [mitochondria]. CYOOm3i (EC 7.1.1.9), encoded by MT-CO1 and MT-CO2 and MT-CO3 and (COX4I1 or COX4I2) and COX5A and COX5B and (COX6A1 or COX6A2) and (COX6B1 or COX6B2) and COX6C and (COX7A1 or COX7A2) and COX7B and COX7B2 and COX7C and COX8A and COXFA4. This is ROS version of Complex IV, and blocked by default Closed in the default model.

Genes: LHPP, PPA2, PRUNE1, PPA1, ETFB, ETFA, ETFDH, MT-CO1, MT-CO2, MT-CO3, COX4I1, COX4I2, COX5A, COX5B, COX6A1, COX6A2, COX6B1, COX6B2, COX6C, COX7A1, COX7A2, COX7B, COX7B2, COX7C, COX8A, COXFA4, ATP5F1D, ATP5F1B, ATP5PB, ATP5F1E, ATP5MC2, ATP5F1A, ATP5MC3, ATP5PF, ATP5MJ, ATP5MC1, ATP5F1C, ATP5MG, ATP5PD, ATP5ME, ATP5MK, MT-ATP6, MT-ATP8, ATP5MF, ATP5PO, ATP5MGL, ATP5F1EP2, UQCRC1, UQCR11, UQCRC2, UQCRB, UQCRQ, UQCRFS1, UQCRH, CYC1, UQCR10, MT-CYB, NDUFAB1, NDUFS1, NDUFB4, NDUFB2, NDUFB7, NDUFC1, NDUFS8, NDUFS7, NDUFB3, NDUFA8, NDUFA1, NDUFA5, NDUFA10, NDUFA2, NDUFB5, NDUFA9, NDUFB10, NDUFS6, NDUFB11, NDUFB9, NDUFC2, NDUFS2, NDUFV3, NDUFS4, NDUFB6, NDUFB8, NDUFV1, NDUFS5, NDUFA3, NDUFA11, NDUFV2, NDUFB1, NDUFA12, NDUFA6, NDUFA13, MT-ND6, MT-ND2, MT-ND5, MT-ND3, MT-ND4, MT-ND1, MT-ND4L, NDUFS3, NDUFA7